One subsystem of Published model iRR1083, a genome-scale metabolic model of Salmonella enterica subsp. enterica serovar Typhimurium str. LT2: 1 reaction and 1 gene.
The model file names no subsystems; reactions are grouped by the subsystem or pathway that their identifiers have in BiGG, VMH, KEGG or MetaCyc, so a group may be only a fragment of its pathway.

1. CDPglucose 4 6 hydro lyase
   CDPglucose => CDP 4 dehydro 6 deoxy D glucose + H2O  (cytosol)
   Genes: rfbG

Subsystem: Aminosugar metabolism